Aminobenzoate degradation in Riemerella anatipestifer (strain ATCC 11845 / DSM 15868 / JCM 9532 / NCTC 11014)
Subsystem of Path2Models BMID000000141249, a genome-scale metabolic model of Riemerella anatipestifer (strain ATCC 11845 / DSM 15868 / JCM 9532 / NCTC 11014). It holds 2 reactions and 4 genes.
The model assigns no subsystems; reactions are grouped by the KEGG pathway of their KEGG reaction, so a group may be only a fragment of its pathway. Arrows are two-way because the pipeline did not curate directions.

1. 4-Nitrophenyl phosphate phosphohydrolase, EC 3.1.3.1, 3.1.3.2, 3.1.3.41
   H2O + 4-nitrophenyl phosphate <-> H(+) + 4-nitrophenolate + phosphate  (intracellular)
   Genes: RIEAN_RS02720 [Riean_0546] or RIEAN_RS05115 [Riean_1014] or RIEAN_RS08810 [Riean_1733]

2. (S)-3-Hydroxybutanoyl-CoA hydro-lyase, EC 4.2.1.-, 4.2.1.116, 4.2.1.17, 4.2.1.55
   H2O + crotonoyl-CoA(4-) <-> (S)-3-hydroxybutanoyl-CoA(4-)  (intracellular)
   Genes: RIEAN_RS07200 [Riean_1422]

Genes: RIEAN_RS02720, RIEAN_RS05115, RIEAN_RS08810, RIEAN_RS07200